ROS detoxification in Escherichia coli KTE45
Subsystem of AGORA2 Escherichia coli KTE45, a genome-scale metabolic model of Escherichia coli KTE45, version 2.01. It holds 3 reactions and 9 genes.

- 2 H+ + 2 superoxide => Hydrogen peroxide + O2 in the cytosol. Superoxide Dismutase (EC 1.15.1.1), encoded by WGK_RS00340 or (WP_000007283.1 or WGK_RS12000) or WGK_RS12045 or WP_001296099.1.
- Hydrogen peroxide + Reduced thioredoxin => 2 H2O + Oxidized thioredoxin in the cytosol. hydrogen peroxide reductase (thioredoxin) (EC 1.11.1.7), encoded by WP_001267176.1 or WGK_RS01075.
- 2 Hydrogen peroxide => 2 H2O + O2 in the cytosol. Hydrogen-Peroxide:Hydrogen-Peroxide Oxidoreductase Ec:1.11.1.6, encoded by (WGK_RS00150 or WGK_RS11630) or (WGK_RS00150 or WGK_RS11630).

Genes: WGK_RS00340, WP_000007283.1, WGK_RS12000, WGK_RS12045, WP_001296099.1, WP_001267176.1, WGK_RS01075, WGK_RS00150, WGK_RS11630